Lactobacillus kalixensis DSM 16043 (Tjmoutinho/Lactobacillus), a genome-scale metabolic model of Lactobacillus kalixensis DSM 16043: subsystems with one or two reactions
The model file names no subsystems; reactions are grouped by the subsystem or pathway that their identifiers have in BiGG, VMH, KEGG or MetaCyc, so a group may be only a fragment of its pathway.

- H2O + NAD + trans-2-Methyl-5-isopropylhexa-2,5-dienal <=> NADH + 2 H+ + trans-2-Methyl-5-isopropylhexa-2,5-dienoic acid in the cytosol. trans-2-Methyl-5-isopropylhexa-2,5-dienal dehydrogenase (EC 1.2.1.-), encoded by 1423763_._3_._peg_._926.
- H2O + NAD + cis-2-Methyl-5-isopropylhexa-2,5-dienal <=> NADH + 2 H+ + cis-2-Methyl-5-isopropylhexa-2,5-dienoic acid in the cytosol. cis-2-Methyl-5-isopropylhexa-2,5-dienal dehydrogenase (EC 1.2.1.-), encoded by 1423763_._3_._peg_._926.
Subsystem: Limonene and pinene degradation

- S-Ribosylhomocysteine => Homocysteine + 4-5-dihydroxy-2-3-pentanedione in the cytosol. S-ribosylhomocysteine lyase (EC 4.4.1.21), encoded by 1423763_._3_._peg_._885.
Subsystem: S-adenosyl-L-methionine cycle I

- ATP + D-fructose-6-phosphate <=> ADP + H+ + D-fructose-1,6-bisphosphate in the cytosol. ATP:D-fructose-6-phosphate 1-phosphotransferase (EC 2.7.1.11), encoded by 1423763_._3_._peg_._1689 or (1423763_._3_._peg_._1774 or 1423763_._3_._peg_._1775).
- D-fructose-1,6-bisphosphate <=> Glycerone-phosphate + Glyceraldehyde3-phosphate in the cytosol. D-fructose-1,6-bisphosphate D-glyceraldehyde-3-phosphate-lyase (glycerone-phosphate-forming) (EC 4.1.2.13), encoded by 1423763_._3_._peg_._1389.
Subsystem: Methane metabolism

- ATP + CoA + Citrate <=> ADP + Phosphate + Acetyl-CoA + Oxaloacetate in the cytosol. acetyl-CoA:oxaloacetate C-acetyltransferase [(pro-S)-carboxymethyl-forming, ADP-phosphorylating] (EC 2.3.3.8), encoded by 1423763_._3_._peg_._471.
- L-Malate <=> H2O + Fumarate in the cytosol. (S)-malate hydro-lyase (fumarate-forming) (EC 4.2.1.2), encoded by 1423763_._3_._peg_._783.
Subsystem: Citrate cycle (TCA cycle)

- Putrescine + Spermidine <=> 1,3-Propanediamine + Homospermidine in the cytosol. Spermidine:putrescine 4-aminobutyltransferase (propane-1,3-diamine-forming) (EC 2.5.1.44, 2.5.1.45), encoded by 1423763_._3_._peg_._881.
Subsystem: homospermidine biosynthesis

- H2O + PPi => 2 Phosphate + H+ in the cytosol. diphosphate phosphohydrolase (EC 3.6.1.1), encoded by 1423763_._3_._peg_._1723.
Subsystem: (aminomethyl)phosphonate degradation

- 2 Putrescine <=> NH3 + Homospermidine in the cytosol. Putrescine:putrescine 4-aminobutyltransferase (ammonia-forming) (EC 2.5.1.44), encoded by 1423763_._3_._peg_._881.
Subsystem: Tropane, piperidine and pyridine alkaloid biosynthesis

- H2O + N-Acetyl-beta-alanine <=> Acetate + beta-Alanine in the cytosol. N-Acetyl-beta-alanine amidohydrolase (EC 3.5.1.21), encoded by 1423763_._3_._peg_._424.
Subsystem: beta-Alanine metabolism

- CTP + Ciliatine <=> PPi + H+ + CMPciliatine in the cytosol. CTP:ethanolamine-phosphate cytidylyltransferase (EC 2.7.7.14), encoded by 1423763_._3_._peg_._1308.
Subsystem: Phosphonate and phosphinate metabolism

- D-Mucic acid => H2O + 5-Dehydro-4-deoxy-D-glucarate in the cytosol. galactarate hydro-lyase (5-dehydro-4-deoxy-D-glucarate-forming) (EC 4.2.1.42), encoded by 1423763_._3_._peg_._1642.
- Phosphate + H+ + GDP-L-galactose <=> GDP + L-Galactose 1-phosphate in the cytosol. rxn07493 (EC 2.7.7.-, 2.7.7.69), encoded by 1423763_._3_._peg_._1704.
Subsystem: Ascorbate and aldarate metabolism

- ATP + Acetate <=> ADP + Acetylphosphate in the cytosol. ATP:acetate phosphotransferase (EC 2.7.2.1, 2.7.2.15), encoded by 1423763_._3_._peg_._712.
- Phosphate + Acetyl-CoA <=> CoA + Acetylphosphate in the cytosol. acetyl-CoA:phosphate acetyltransferase (EC 2.3.1.8), encoded by 1423763_._3_._peg_._226.
Subsystem: Taurine and hypotaurine metabolism

- H2O + NAD + beta-Alanopine <=> NADH + Pyruvate + H+ + beta-Alanine in the cytosol. N-(D-1-carboxyethyl)-beta-alanine:NAD+ oxidoreductase (beta-alanine-forming) (EC 1.5.1.26), encoded by 1423763_._3_._peg_._291 or 1423763_._3_._peg_._778.
Subsystem: pyruvate fermentation to opines

- NAD + CoA + Acetaldehyde <=> NADH + Acetyl-CoA + H+ in the cytosol. acetaldehyde:NAD+ oxidoreductase (CoA-acetylating) (EC 1.2.1.10), encoded by 1423763_._3_._peg_._1140.
- L-Phenylalanine + H+ => CO2 + Phenethylamine in the cytosol. L-phenylalanine carboxy-lyase (phenylethylamine-forming) (EC 4.1.1.28, 4.1.1.53), encoded by 1423763_._3_._peg_._70.
Subsystem: Phenylalanine metabolism

- 2 Acetyl-CoA <=> CoA + Acetoacetyl-CoA in the cytosol. Acetyl-CoA:acetyl-CoA C-acetyltransferase (EC 2.3.1.9), encoded by 1423763_._3_._peg_._1325 or 1423763_._3_._peg_._1325.
- NAD + 1-Alcohol <=> NADH + H+ + RCHO in the cytosol. primary_alcohol:NAD+ oxidoreductase (EC 1.1.1.1, 1.1.1.71), encoded by 1423763_._3_._peg_._1140 or 1423763_._3_._peg_._1485.
Subsystem: Fatty Acid Degradation

- H2O + 2 H+ + Citrulline <=> CO2 + NH3 + Ornithine in the cytosol. L-Citrulline N5-carbamoyldihydrolase (EC 3.5.1.20), encoded by 1423763_._3_._peg_._1776 or 1423763_._3_._peg_._449.
Subsystem: L-proline biosynthesis II (from arginine)

- UDP-N-acetyl-D-mannosamine + Undecaprenyl diphospho N-acetyl-glucosamine <=> UDP + N-Acetyl-beta-D-mannosaminyl-1,4-N-acetyl-D- glucosaminyldiphosphoundecaprenol in the cytosol. UDP-N-acetyl-D-mannosamine:N-acetyl-beta-D-glucosaminyldiphosphoundecaprenol beta-1,4-N-acetylmannosaminyltransferase (EC 2.4.1.187), encoded by 1423763_._3_._peg_._27.
Subsystem: poly(ribitol phosphate) wall teichoic acid biosynthesis I (B. subtilis)

- S-Adenosyl-L-methionine + Cycloartenol <=> S-Adenosyl-homocysteine + H+ + 24-Methylenecycloartanol in the cytosol. rxn07312 (EC 2.1.1.41), encoded by 1423763_._3_._peg_._777.
- S-Adenosyl-L-methionine + Zymosterol <=> S-Adenosyl-homocysteine + H+ + Fecosterol in the cytosol. S-Adenosyl-L-methionine:zymosterol C-methyltransferase (EC 2.1.1.41), encoded by 1423763_._3_._peg_._777.
Subsystem: Steroid biosynthesis

- 2 Sucrose <=> D-Glucose + 1F-beta-D-Fructosylsucrose in the cytosol. sucrose:sucrose 1'-beta-D-fructosyltransferase (EC 2.4.1.99), encoded by 1423763_._3_._peg_._29.
Subsystem: fructan biosynthesis

- Glycerol [cytosol] <=> Glycerol [extracellular]. glycerol transport in/out via diffusion reversible, encoded by 1423763_._3_._peg_._1387 or 1423763_._3_._peg_._388.
Subsystem: glycerol degradation I

- ATP + Dephospho-CoA <=> Adenine + 2'-(5''-triphosphoribosyl)-3'-dephospho-CoA in the cytosol. ATP:3'-dephospho-CoA 5-triphosphoribosyltransferase (EC 2.4.2.52, 2.7.8.25), encoded by 1423763_._3_._peg_._693.
Subsystem: citrate lyase activation

- L-Arginine + Glyceraldehyde3-phosphate <=> Phosphate + H+ + L-N2-(2-Carboxyethyl)arginine in the cytosol. rxn03762 (EC 2.5.1.66), encoded by 1423763_._3_._peg_._1983.
Subsystem: Clavulanic acid biosynthesis

- ATP + Riboflavin <=> ADP + FMN + H+ in the cytosol. ATP:riboflavin 5'-phosphotransferase (EC 2.7.1.26), encoded by 1423763_._3_._peg_._1812 and 1423763_._3_._peg_._1812.
- ATP + FMN => PPi + FAD in the cytosol. ATP:FMN adenylyltransferase (EC 2.7.7.2), encoded by 1423763_._3_._peg_._1812 and 1423763_._3_._peg_._1812.
Subsystem: Riboflavin metabolism

- Sedoheptulose 1,7-bisphosphate <=> Glycerone-phosphate + D-Erythrose4-phosphate in the cytosol. Sedoheptulose 1,7-bisphosphate D-glyceraldehyde-3-phosphate-lyase (EC 4.1.2.-, 4.1.2.13), encoded by 1423763_._3_._peg_._1389.
- Phosphate + D-fructose-6-phosphate => H2O + Acetylphosphate + D-Erythrose4-phosphate in the cytosol. D-fructose-6-phosphate D-erythrose-4-phosphate-lyase (adding phosphate; acetyl-phosphate-forming) (EC 4.1.2.22), encoded by 1423763_._3_._peg_._1343.
Subsystem: Carbon fixation in photosynthetic organisms

- H2O + Acetyl-CoA + Acetoacetyl-CoA => CoA + H+ + HMG-CoA in the cytosol. acetyl-CoA:acetoacetyl-CoA C-acetyltransferase (thioester-hydrolysing, carboxymethyl-forming) (EC 2.3.3.10, 4.1.3.5), encoded by 1423763_._3_._peg_._1323.
Subsystem: Synthesis and degradation of ketone bodies

- NADP + Shikimate <=> NADPH + H+ + 3-Dehydroshikimate in the cytosol. Shikimate:NADP+ 3-oxidoreductase (EC 1.1.1.25, 1.1.1.282), encoded by 1423763_._3_._peg_._757 or 1423763_._3_._peg_._758.
Subsystem: Phenylalanine, tyrosine and tryptophan biosynthesis

- CMP + 2 H+ + Plasmenylethanolamine <=> CDPethanolamine + 1-Alkenyl-2-acylglycerol in the cytosol. rxn07261 (EC 2.7.8.1), encoded by 1423763_._3_._peg_._655.
- CDPethanolamine + 1-Alkyl-2-acylglycerol <=> CMP + 2 H+ + 1-Alkyl-2-acylglycerophosphoethanolamine in the cytosol. CDPethanolamine:1-alkyl-2-acylglycerol ethanolaminephosphotransferase (EC 2.7.8.1), encoded by 1423763_._3_._peg_._655.
Subsystem: Ether lipid metabolism

- UDP-galactose + Undecaprenylphosphate <=> UMP + alpha-D-Galactosyl-diphosphoundecaprenol in the cytosol. UDP galactose:undecaprenyl-phosphate galactose phosphotransferase (EC 2.7.8.6), encoded by 1423763_._3_._peg_._1531.
Subsystem: succinoglycan biosynthesis

- H2O + NAD + 1-Hydroxy-2-naphthaldehyde <=> NADH + 2 H+ + 1-Hydroxy-2-naphthoate in the cytosol. rxn03921 (EC 1.2.1.-), encoded by 1423763_._3_._peg_._926.
- H2O + NAD + o-Formylbenzoic acid <=> NADH + 2 H+ + Phthalate in the cytosol. 2-formylbenzoate:NAD+ oxidoreductase (EC 1.2.1.78), encoded by 1423763_._3_._peg_._926.
Subsystem: Polycyclic aromatic hydrocarbon degradation

- 2-Oxo-6-aminocaproate => H2O + H+ + delta1-Piperideine-2-carboxylate in the cytosol. 6-Amino-2-oxohexanoate cyclation, no gene assigned.
Subsystem: Lysine degradation

- S-Adenosyl-L-methionine + Apigenin <=> S-Adenosyl-homocysteine + H+ + Acacetin in the cytosol. S-Adenosyl-L-methionine:5,7,4'-trihydroxyflavone 4'-O-methyltransferase (EC 2.1.1.75), encoded by 1423763_._3_._peg_._1833.
Subsystem: Flavone and flavonol biosynthesis

- ACTN <=> (S)-Acetoin in the cytosol. (R)-Acetoin racemase (EC 5.1.2.4), encoded by 1423763_._3_._peg_._566.
Subsystem: Butanoate metabolism

- Isopentenyldiphosphate + Farnesyldiphosphate => PPi + H+ + trans,trans,cis-Geranylgeranyl diphosphate in the cytosol. Farnesyl diphosphate:Isopentenyl diphosphate farnesyl cistransferase (EC 2.5.1.-), encoded by 1423763_._3_._peg_._1824.
Subsystem: rubber biosynthesis

- H2O + NADP + Nitrite <=> NADPH + H+ + Nitrate in the cytosol. nitrite:NADP+ oxidoreductase (EC 1.7.1.2, 1.7.1.3), encoded by 1423763_._3_._peg_._1419.
Subsystem: Nitrogen metabolism

- DMAPP + Leachianone G <=> PPi + H+ + Sophoraflavanone G in the cytosol. dimethylallyl-diphosphate:leachianone-G 2''-dimethylallyltransferase (EC 2.5.1.71), encoded by 1423763_._3_._peg_._948.
Subsystem: sophoraflavanone G biosynthesis

- Phosphoenolpyruvate + Glycerone <=> Pyruvate + Glycerone-phosphate in the cytosol. Phosphoenolpyruvate:glycerone phosphotransferase (EC 2.7.1.121), encoded by 1423763_._3_._peg_._334 or 1423763_._3_._peg_._334 or 1423763_._3_._peg_._333 or 1423763_._3_._peg_._332.
Subsystem: glycerol degradation V

- NAD + 6-Phospho-D-gluconate <=> NADH + CO2 + D-Ribulose5-phosphate in the cytosol. rxn11040 (EC 1.1.1.343, 1.1.1.44), encoded by 1423763_._3_._peg_._840.
Subsystem: heterolactic fermentation

- ADP [cytosol] + Phosphate [cytosol] + 4 H+ [extracellular] <=> H2O [cytosol] + ATP [cytosol] + 3 H+ [cytosol]. F(1)-ATPase (EC 3.6.3.14, 7.1.2.2), encoded by 1423763_._3_._peg_._685 and 1423763_._3_._peg_._686 and 1423763_._3_._peg_._687 and 1423763_._3_._peg_._688 and 1423763_._3_._peg_._689.
Subsystem: ATP biosynthesis

- L-Alanine <=> D-Alanine in the cytosol. alanine racemase (EC 5.1.1.1), encoded by 1423763_._3_._peg_._288 or (1423763_._3_._peg_._1578 or 1423763_._3_._peg_._915).
- ATP + 2 D-Alanine => ADP + Phosphate + H+ + Ala-Ala in the cytosol. D-AlanineD-Alanine ligase (ADP-forming) (EC 6.3.2.4), no gene assigned.
Subsystem: D-Alanine metabolism

- CTP + KDO => PPi + H+ + CMP-KDO in the cytosol. CTP:3-deoxy-D-manno-octulosonate cytidylyltransferase (EC 2.7.7.38), encoded by 1423763_._3_._peg_._1823.
Subsystem: Lipopolysaccharide biosynthesis

- D-Lactate + Ubiquinone-8 => Pyruvate + Ubiquinol-8 in the cytosol. D-lactate dehydrogenase (EC 1.1.-.-, 1.1.2.4, 1.1.5.-), encoded by 1423763_._3_._peg_._1163 or 1423763_._3_._peg_._1287 or 1423763_._3_._peg_._1870.
Subsystem: superpathway of methylglyoxal degradation

- NADH + H+ + Ubiquinone-8 => NAD + Ubiquinol-8 in the cytosol. dihydronicotinamide adenine dinucleotide-coenzyme Q reductase (EC 1.6.5.2, 1.6.5.3, 1.6.5.9), encoded by 1423763_._3_._peg_._1554.
Subsystem: aerobic respiration I (cytochrome c)

- H2O + 2'-Hydroxybiphenyl-2-sulfinate <=> Sulfite + 2-Biphenylol in the cytosol. 2'-hydroxybiphenyl-2-sulfinate sulfohydrolase (EC 3.13.1.3), encoded by 1423763_._3_._peg_._1512.
Subsystem: dibenzothiophene desulfurization

- H2O + 3-Ketolactose <=> beta-D-Glucose + 3-Keto-beta-D-galactose in the cytosol. 3-Ketolactose galactohydrolase (EC 3.2.1.23), encoded by 1423763_._3_._peg_._456.
Subsystem: lactose degradation II

- Violaxanthin <=> Neoxanthin in the cytosol. violaxanthin-neoxanthin isomerase (epoxide-opening) (EC 5.3.99.9), encoded by 1423763_._3_._peg_._1032 or 1423763_._3_._peg_._1937.
- 9'-cis-Neoxanthin <=> 9-cis-Violaxanthin in the cytosol. violaxanthin-neoxanthin isomerase (epoxide-opening) (EC 5.3.99.9), encoded by 1423763_._3_._peg_._1032 or 1423763_._3_._peg_._1937.
Subsystem: Carotenoid biosynthesis

- (Z)-Phenylacetaldehyde oxime <=> H2O + Benzyl cyanide in the cytosol. (Z)-phenylacetaldehyde-oxime hydro-lyase (EC 4.99.1.7), encoded by 1423763_._3_._peg_._288.
Subsystem: Cyanoamino acid metabolism

- NADH + H+ + Chloral hydrate <=> H2O + NAD + Trichloroethanol in the cytosol. Trichloroethanol:NAD+ oxidoreductase (EC 1.1.1.1), encoded by 1423763_._3_._peg_._1140 or 1423763_._3_._peg_._1485.
Subsystem: Metabolism of xenobiotics by cytochrome P450

- ATP + Glycerol <=> ADP + H+ + Glycerol-3-phosphate in the cytosol. ATP:glycerol 3-phosphotransferase (EC 2.7.1.30), encoded by 1423763_._3_._peg_._1407.
- NAD + Glycerol <=> NADH + H+ + D-Glyceraldehyde in the cytosol. Glycerol:NAD+ oxidoreductase (EC 1.1.1.-, 1.1.1.1, 1.1.1.21), encoded by 1423763_._3_._peg_._1140 or 1423763_._3_._peg_._1485.
Subsystem: Glycerolipid metabolism

- CMP-N-acetylneuraminate + GM3 <=> CMP + H+ + GD3 in the cytosol. CMP-N-acetylneuraminate:alpha-N-acetylneuraminyl-2,3-beta-D-galactoside alpha-2,8-N-acetylneuraminyltransferase (EC 2.4.99.8), encoded by 1423763_._3_._peg_._577.
- H2O + GM1 <=> Galactose + GM2 in the cytosol. D-Galactosyl-N-acetyl-D-galactosaminyl-(N-acetylneuraminyl)-D- galactosyl-D-glucosylceramide galactohydrolase (EC 3.2.1.23), encoded by 1423763_._3_._peg_._456.
Subsystem: Glycosphingolipid biosynthesis - ganglio series

- H+ + 4-Carboxymuconolactone => CO2 + 3-oxoadipate-enol-lactone in the cytosol. 4-Carboxymuconolactone carboxy-lyase (EC 4.1.1.44), encoded by 1423763_._3_._peg_._1138 or 1423763_._3_._peg_._1397.
- H2O + NAD + CO2 + Quinol => NADH + O2 + 2 H+ + 4-Hydroxybenzoate in the cytosol. 4-hydroxybenzoate,NADH:oxygen oxidoreductase (1-hydroxylating, decarboxylating) (EC 1.14.13.64), no gene assigned.
Subsystem: Benzoate degradation

- Homocysteine + S-Methyl-L-methionine <=> 2 L-Methionine + H+ in the cytosol. S-methylmethionine homocysteine transmethylase (EC 2.1.1.10), encoded by 1423763_._3_._peg_._1883.
Subsystem: L-methionine salvage from L-homocysteine

- Mandelonitrile + Vicianose <=> H2O + (R)-Vicianin in the cytosol. rxn02604 (EC 3.2.1.119), encoded by 1423763_._3_._peg_._907.
Subsystem: vicianin bioactivation

- NADPH + H+ + N2-Acetyl-L-aminoadipyl-delta-phosphate => NADP + Phosphate + N2-Acetyl-L-aminoadipate semialdehyde in the cytosol. rxn04658 (EC 1.2.1.-), encoded by 1423763_._3_._peg_._926.
Subsystem: L-lysine biosynthesis V

- PRPP + 5-FU <=> PPi + 5-Fluorouridine monophosphate in the cytosol. 5-fluorouridine monophosphate:diphosphate phospho-alpha-D-ribosyl-transferase (EC 2.4.2.10), encoded by 1423763_._3_._peg_._1798.
- H2O + H+ + 5'-Deoxy-5-fluorocytidine <=> NH3 + Doxifluridine in the cytosol. 5'-deoxy-5-fluorocytidine aminohydrolase (EC 3.5.4.5), encoded by 1423763_._3_._peg_._580 or 1423763_._3_._peg_._878.
Subsystem: Drug metabolism - other enzymes

- CO2 + 2-Oxobutyrate <=> H+ + Methyloxaloacetate in the cytosol. methyloxaloacetate carboxy-lyase (2-oxobutanoate-forming) (EC 4.1.1.3), encoded by 1423763_._3_._peg_._1913.
Subsystem: C5-Branched dibasic acid metabolism

- ATP + Sedoheptulose7-phosphate <=> ADP + H+ + Sedoheptulose 1,7-bisphosphate in the cytosol. ATP:Sedoheptulose 7-phosphate 1-phosphotransferase (EC 2.7.1.11), encoded by 1423763_._3_._peg_._1689 or (1423763_._3_._peg_._1774 or 1423763_._3_._peg_._1775).
Subsystem: sedoheptulose bisphosphate bypass

- H+ + Hydroxypyruvate <=> CO2 + Glycolaldehyde in the cytosol. hydroxypyruvate carboxy-lyase (glycolaldehyde-forming) (EC 4.1.1.40), encoded by 1423763_._3_._peg_._1138 or 1423763_._3_._peg_._1397.
Subsystem: Glyoxylate and dicarboxylate metabolism

- NADP + D-glucose-6-phosphate <=> NADPH + H+ + 6-phospho-D-glucono-1-5-lactone in the cytosol. D-glucose-6-phosphate:NADP+ 1-oxidoreductase (EC 1.1.1.363, 1.1.1.49), encoded by 1423763_._3_._peg_._1100.
Subsystem: pentose phosphate pathway (oxidative branch) I

- ATP + L-Glutamate + Dihydropteroate => ADP + Phosphate + H+ + Dihydrofolate in the cytosol. 7,8-dihydropteroate:L-glutamate ligase (ADP-forming) (EC 6.3.2.12, 6.3.2.17), encoded by 1423763_._3_._peg_._667 and 1423763_._3_._peg_._667.
- ATP + L-Glutamate + Tetrahydrofolate => ADP + Phosphate + H+ + THF-L-glutamate in the cytosol. Tetrahydrofolate:L-glutamate gamma-ligase (ADP-forming) (EC 6.3.2.17), encoded by 1423763_._3_._peg_._667 and 1423763_._3_._peg_._667.
Subsystem: Folate biosynthesis

- 3 S-Adenosyl-L-methionine <=> 4 H+ + 3 5-Methylthioadenosine + Nicotianamine in the cytosol. S-adenosyl-L-methionine:S-adenosyl-L-methionine 3-amino-3-carboxypropyltransferase (EC 2.5.1.43), encoded by 1423763_._3_._peg_._1789.
Subsystem: 2'-deoxymugineic acid phytosiderophore biosynthesis

- D-Arabinonate <=> H2O + 2-Dehydro-3-deoxy-D-xylonate in the cytosol. D-Arabinonate hydro-lyase (EC 4.2.1.5), encoded by 1423763_._3_._peg_._119 or 1423763_._3_._peg_._444.
Subsystem: superpathway of pentose and pentitol degradation

- S-Adenosyl-homocysteine + H+ + BET => S-Adenosyl-L-methionine + Dimethylglycine in the cytosol. S-adenosyl-L-methionine:N,N-dimethylglycine N-methyltransferase (EC 2.1.1.-, 2.1.1.157, 2.1.1.161), no gene assigned.
- S-Adenosyl-homocysteine + H+ + Dimethylglycine => S-Adenosyl-L-methionine + Sarcosine in the cytosol. S-adenosyl-L-methionine:sarcosine N-methyltransferase (EC 2.1.1.-, 2.1.1.156, 2.1.1.157), no gene assigned.
Subsystem: glycine betaine biosynthesis IV (from glycine)

- UDP-N-acetylglucosamine + Undecaprenylphosphate => UMP + Undecaprenyl diphospho N-acetyl-glucosamine in the cytosol. UDP-N-acetyl-D-glucosamine:undecaprenyl-phosphate N-acetyl-D-glucosamine phosphotransferase (EC 2.7.8.33), no gene assigned.
Subsystem: enterobacterial common antigen biosynthesis

- 1-4-Dihydroxy-2-naphthoate + Farnesylfarnesylgeraniol => CO2 + PPi + 2-Demethylmenaquinol 8 in the cytosol. 1,4-dihydroxy-2-naphthoate octaprenyltransferase (EC 2.5.1.74), no gene assigned.
- S-Adenosyl-L-methionine + 2-Demethylmenaquinol 8 => S-Adenosyl-homocysteine + H+ + Menaquinol 8 in the cytosol. S-adenosylmethione:2-demthylmenaquinole methyltransferase (menaquinone 8) (EC 2.1.1.163), no gene assigned.
Subsystem: superpathway of chorismate metabolism

- NAD + CoA + 4MOP => NADH + CO2 + Isovaleryl-CoA in the cytosol. 4-methyl-2-oxopentanoate:NAD+ oxidoreductase (CoA-mehtylpropanoylating) (EC 1.2.1.25), no gene assigned.
Subsystem: L-leucine degradation I

- NAD + CoA + 3MOP => NADH + CO2 + 2-Methylbutyryl-CoA in the cytosol. (S)-3-methyl-2-oxopentanoate:NAD+ 2-oxidoreductase (CoA-methylbutanoylating) (EC 1.2.1.-, 1.2.1.25), no gene assigned.
Subsystem: L-isoleucine degradation I